One subsystem of EMBL GEMs Ureibacillus thermosphaericus str Thermo BF, a genome-scale metabolic model of Ureibacillus thermosphaericus str Thermo BF: 17 reactions and 20 genes.
The model file names no subsystems; reactions are grouped by the subsystem or pathway that their identifiers have in BiGG, VMH, KEGG or MetaCyc, so a group may be only a fragment of its pathway.

1. Adenylosuccinate synthase, EC 6.3.4.4
   L-Aspartate + GTP + IMP => N6-(1,2-Dicarboxyethyl)-AMP + GDP + 2 H+ + Phosphate  (cytosol)
   Genes: WP_016838909.1

2. Adenylsuccinate lyase, EC 4.3.2.2
   N6-(1,2-Dicarboxyethyl)-AMP <=> AMP + Fumarate  (cytosol)
   Genes: WP_016838769.1

3. Adenylosuccinate lyase, EC 4.3.2.2
   (S)-2-[5-Amino-1-(5-phospho-D-ribosyl)imidazole-4-carboxamido]succinate <=> 5-Amino-1-(5-Phospho-D-ribosyl)imidazole-4-carboxamide + Fumarate  (cytosol)
   Genes: WP_016838769.1

4. Phosphoribosylaminoimidazolecarboxamide formyltransferase, EC 2.1.2.3
   10-Formyltetrahydrofolate + 5-Amino-1-(5-Phospho-D-ribosyl)imidazole-4-carboxamide <=> 5-Formamido-1-(5-phospho-D-ribosyl)imidazole-4-carboxamide + 5,6,7,8-Tetrahydrofolate  (cytosol)
   Genes: WP_016838761.1

5. Phosphoribosylglycinamide formyltransferase, EC 2.1.2.2
   10-Formyltetrahydrofolate + N1-(5-Phospho-D-ribosyl)glycinamide <=> N2-Formyl-N1-(5-phospho-D-ribosyl)glycinamide + H+ + 5,6,7,8-Tetrahydrofolate  (cytosol)
   Genes: WP_016837996.1 or WP_016838762.1

6. Aspartate carbamoyltransferase, EC 2.1.3.2
   L-Aspartate + Carbamoyl phosphate => N-Carbamoyl-L-aspartate + H+ + Phosphate  (cytosol)
   Genes: WP_016837484.1

7. Dihydroorotase, EC 3.5.2.3
   (S)-Dihydroorotate + H2O <=> N-Carbamoyl-L-aspartate + H+  (cytosol)
   Genes: WP_016837483.1

8. CTP synthase (glutamine), EC 6.3.4.2
   ATP + L-Glutamine + H2O + UTP => ADP + CTP + L-Glutamate + 2 H+ + Phosphate  (cytosol)
   Genes: WP_016837268.1

9. Dihydoorotic acid dehydrogenase  irreversible, EC 1.3.99.11
   (S)-Dihydroorotate + O2 => Hydrogen peroxide + Orotate  (cytosol)
   Genes: WP_016837479.1 and WP_016837480.1

10. Orotate phosphoribosyltransferase, EC 2.4.2.10
   Orotidine 5'-phosphate + Diphosphate <=> Orotate + 5-Phospho-alpha-D-ribose 1-diphosphate  (cytosol)
   Genes: WP_016837477.1

11. Glutamine phosphoribosyldiphosphate amidotransferase, EC 2.4.2.14
   L-Glutamine + H2O + 5-Phospho-alpha-D-ribose 1-diphosphate => L-Glutamate + Diphosphate + 5-Phospho-beta-D-ribosylamine  (cytosol)
   Genes: WP_016838764.1

12. Phosphoribosylglycinamide synthase, EC 6.3.4.13
   ATP + Glycine + 5-Phospho-beta-D-ribosylamine <=> ADP + N1-(5-Phospho-D-ribosyl)glycinamide + H+ + Phosphate  (cytosol)
   Genes: WP_016838760.1

13. IMP dehydrogenase, EC 1.1.1.205
   H2O + IMP + Nicotinamide adenine dinucleotide => H+ + Nicotinamide adenine dinucleotide - reduced + Xanthosine 5'-phosphate  (cytosol)
   Genes: WP_016838274.1 or WP_016839551.1

14. GMP synthase, EC 6.3.5.2
   ATP + L-Glutamine + H2O + Xanthosine 5'-phosphate => AMP + L-Glutamate + GMP + 2 H+ + Diphosphate  (cytosol)
   Genes: WP_016838961.1

15. Guanylate kinase  GMPdATP, EC 2.7.4.8
   DATP + GMP <=> DADP + GDP  (cytosol)
   Genes: WP_016837471.1

16. Orotidine-5'-phosphate decarboxylase, EC 4.1.1.23
   H+ + Orotidine 5'-phosphate => CO2 + UMP  (cytosol)
   Genes: WP_016837478.1

17. Phosphoribosylaminoimidazolesuccinocarboxamide synthase, EC 6.3.2.6
   5-amino-1-(5-phospho-D-ribosyl)imidazole-4-carboxylate + L-Aspartate + ATP => (S)-2-[5-Amino-1-(5-phospho-D-ribosyl)imidazole-4-carboxamido]succinate + ADP + H+ + Phosphate  (cytosol)
   Genes: WP_016838203.1 or WP_016838768.1

Subsystem: Purine and Pyrimidine Biosynthesis